Amino Acid Metabolism in an organism or community that the file does not name
Subsystem of GCF_002393265.1 (allons42/eBiota), a genome-scale metabolic model of an organism or community that the file does not name. It holds 3 reactions and 3 genes.
The model file names no subsystems; reactions are grouped by the subsystem or pathway that their identifiers have in BiGG, VMH, KEGG or MetaCyc, so a group may be only a fragment of its pathway.

reaction | equation | compartment | EC | gene rule | PMID
L-alanine dehydrogenase | L-Alanine + H2O + NAD+ -> H+ + NADH + Ammonium + Pyruvate | cytosol | 1.4.1.1 | WP_086291876.1 | -
Pyridoxal-5-phosphate synthase | Glyceraldehyde 3-phosphate + L-Glutamine + Alpha-D-Ribose 5-phosphate -> L-Glutamate + H+ + 3 H2O + Phosphate + Pyridoxal 5'-phosphate | cytosol | - | - | -
Ornithine transacetylase | N2-Acetyl-L-ornithine + L-Glutamate <-> N-Acetyl-L-glutamate + Ornithine | cytosol | 2.3.1.35 | WP_096741674.1 or WP_096742157.1 | -